Organism: Mus musculus
Category: Metabolic
Propagated by homology from PW021769

Summary:
A triglyceride (TG, triacylglycerol, TAG, or triacylglyceride) is an ester derived from glycerol and three fatty acids. Triglycerides are the main constituents of body fat in humans and other animals, as well as vegetable fat. They are also present in the blood to enable the bidirectional transference of adipose fat and blood glucose from the liver, and are a major component of human skin oils. (Wikipedia) De novo biosynthesis of triglycerides is also known as the phosphatidic acid pathway, and it is mainly associated with the liver and adipose tissue. All membrane-localized enzymes are coloured dark green in the image. First, dihydroxyacetone phosphate (or glycerone phosphate) from glycolysis is used by the cytosolic enzyme glycerol-3-phosphate dehydrogenase [NAD(+)] to synthesize sn-glycerol 3-phosphate. Second, the mitochondrial outer membrane enzyme glycerol-3-phosphate acyltransferase esterifies an acyl-group to the sn-1 position of sn-glycerol 3-phosphate to form 1-acyl-sn-glycerol 3-phosphate (lysophosphatidic acid or LPA). The next three steps are localized to the endoplasmic reticulum membrane. The enzyme 1-acyl-sn-glycerol-3-phosphate acyltransferase converts LPA into phosphatidic acid (1,2-diacyl-sn-glycerol 3-phosphate) by esterifying an acyl-group to the sn-2 position of the glycerol backbone. Next, magnesium-dependent phosphatidate phosphatase catalyzes the conversion of phosphatidic acid into diacylglycerol. Last, the enzyme diacylglycerol O-acyltransferase synthesizes triacylglycerol from diacylglycerol and a fatty acyl-CoA.

Reactions among these elements:
1. Dihydroxyacetone phosphate + NADH => Glycerol 3-phosphate + NAD; enzyme: Glycerol-3-phosphate dehydrogenase [NAD(+)], cytoplasmic (Gpd1)
2. Myristoleoyl-CoA + Glycerol 3-phosphate => Coenzyme A + LysoPA(14:1(9Z)/0:0); enzyme: Glycerol-3-phosphate acyltransferase (Gpam)
3. LysoPA(14:1(9Z)/0:0) + Meadoyl-CoA => Coenzyme A + PA(14:1(9Z)/20:3(5Z,8Z,11Z)); enzyme: 1-Acyl-sn-glycerol-3-phosphate acyltransferase (Agpat2)
4. PA(14:1(9Z)/20:3(5Z,8Z,11Z)) + Water => DG(14:1(9Z)/20:3(5Z,8Z,11Z)/0:0) + Phosphate; enzyme: Phosphatidate phosphatase (Lpin1)
5. DG(14:1(9Z)/20:3(5Z,8Z,11Z)/0:0) + Stearidonoyl-CoA => TG(14:1(9Z)/20:3(5Z,8Z,11Z)/18:4(6Z,9Z,12Z,15Z)) + Coenzyme A; enzyme: Diacylglycerol O-acyltransferase

Proteins:
Glycerol-3-phosphate dehydrogenase [NAD(+)], cytoplasmic (Gpd1, P13707); Glycerol-3-phosphate dehydrogenase [NAD(+)], cytoplasmic (Gpd1, Q5DTS5); Glycerol-3-phosphate acyltransferase; 1-acyl-sn-glycerol-3-phosphate acyltransferase

Genes in the diagram:
Gpam, Agpat1, Lpin1, Dgat1

Metabolites:
Coenzyme A; DG(14:1(9Z)/20:3(5Z,8Z,11Z)/0:0); Dihydroxyacetone phosphate; Glycerol 3-phosphate; Hydrogen Ion; LysoPA(14:1(9Z)/0:0); Meadoyl-CoA; Myristoleoyl-CoA; NAD; NADH; PA(14:1(9Z)/20:3(5Z,8Z,11Z)); Phosphate; Stearidonoyl-CoA; TG(14:1(9Z)/20:3(5Z,8Z,11Z)/18:4(6Z,9Z,12Z,15Z)); Water

Pathway: De Novo Triacylglycerol Biosynthesis TG(14:1(9Z)/20:3(5Z,8Z,11Z)/18:4(6Z,9Z,12Z,15Z)) (PW136748)